Phenylalanine, tyrosine and tryptophan biosynthesis in Acidobacterium capsulatum (strain ATCC 51196 / DSM 11244 / JCM 7670)
Subsystem of Path2Models BMID000000141393, a genome-scale metabolic model of Acidobacterium capsulatum (strain ATCC 51196 / DSM 11244 / JCM 7670). It holds 30 reactions and 40 genes.
The model assigns no subsystems; reactions are grouped by the KEGG pathway of their KEGG reaction, so a group may be only a fragment of its pathway. Arrows are two-way because the pipeline did not curate directions.

- H2O + D-glyceraldehyde 3-phosphate + L-tryptophan zwitterion ⇌ L-serine + (1S,2R)-1-C-(indol-3-yl)glycerol 3-phosphate(2-) in the intracellular. L-serine hydro-lyase [adding 1-C-(indol-3-yl)glycerol 3-phosphate; L-tryptophan and glyceraldehyde-3-phosphate-forming] (EC 4.2.1.20), encoded by ACP_1769 or ACP_1770 or MetaCyc_GKF4_1733_MONOMER or MetaCyc_GKF4_1734_MONOMER. KEGG R02722.
- indole + D-glyceraldehyde 3-phosphate ⇌ (1S,2R)-1-C-(indol-3-yl)glycerol 3-phosphate(2-) in the intracellular. (1S,2R)-1-C-(indol-3-yl)glycerol 3-phosphate D-glyceraldehyde-3-phosphate-lyase (EC 4.1.2.8, 4.2.1.20), encoded by ACP_1769 or MetaCyc_GKF4_1733_MONOMER or MetaCyc_GKF4_1734_MONOMER. KEGG R02340.
- H(+) + 1-(2-carboxylatophenylamino)-1-deoxy-D-ribulose 5-phosphate(3-) ⇌ CO(2) + H2O + (1S,2R)-1-C-(indol-3-yl)glycerol 3-phosphate(2-) in the intracellular. 1-(2-Carboxyphenylamino)-1-deoxy-D-ribulose-5-phosphate carboxy-lyase(cyclizing) (EC 4.1.1.48), encoded by ACP_1772 or MetaCyc_GKF4_1736_MONOMER. KEGG R03508.
- H(+) + prephenate ⇌ CO(2) + H2O + keto-phenylpyruvate in the intracellular. prephenate hydro-lyase (decarboxylating; phenylpyruvate-forming) (EC 1.3.1.12, 4.2.1.51, 4.2.1.91), encoded by ACP_0608 or MetaCyc_GKF4_598_MONOMER. KEGG R01373.
- H(+) + L-arogenate(1-) ⇌ CO(2) + H2O + L-phenylalanine in the intracellular. L-arogenate hydro-lyase (decarboxylating; L-phenylalanine-forming) (EC 4.2.1.51, 4.2.1.91), encoded by ACP_0608. KEGG R00691.
- CO(2) + 3-(4-hydroxyphenyl)pyruvate + NADPH ⇌ NADP(+) + prephenate in the intracellular. Prephenate:NADP+ oxidoreductase(decarboxylating) (EC 1.3.1.13, 1.3.1.43), encoded by MetaCyc_GKF4_1730_MONOMER. KEGG R01730.
- H(+) + NADPH + 3-Dehydroshikimate ⇌ NADP(+) + shikimate in the intracellular. Shikimate:NADP+ 3-oxidoreductase (EC 1.1.1.25, 1.1.1.282), encoded by ACP_2227 or MetaCyc_GKF4_2182_MONOMER. KEGG R02413.
- H(+) + 3-phosphoshikimate + ADP ⇌ ATP + shikimate in the intracellular. ATP:shikimate 3-phosphotransferase (EC 2.7.1.71), encoded by ACP_0950 or MetaCyc_GKF4_931_MONOMER. KEGG R02412.
- 3-Dehydroshikimate + pyrroloquinoline quinol(3-) ⇌ pyrroloquinoline quinone + shikimate in the intracellular. Shikimate:pyrroloquinoline-quinone 3-oxidoreductase (EC 1.1.5.8, 1.1.99.25), encoded by ACP_2227. KEGG R02415.
- H(+) + NADH(2-) + 3-Dehydroshikimate ⇌ shikimate + NAD(+) in the intracellular. shikimate:NAD+ 3-oxidoreductase (EC 1.1.1.-, 1.1.1.25, 1.1.1.282), encoded by ACP_2227. KEGG R06847.
- H2O + NAD(+) + L-phenylalanine ⇌ H(+) + NADH(2-) + NH4(+) + keto-phenylpyruvate in the intracellular. L-phenylalanine:NAD+ oxidoreductase (deaminating) (EC 1.4.1.20, 1.4.1.9), encoded by ACP_2334 or ACP_2339 or ACP_3309. KEGG R00688.
- prephenate + NAD(+) ⇌ NADH(2-) + CO(2) + 3-(4-hydroxyphenyl)pyruvate in the intracellular. Prephenate:NAD+ oxidoreductase(decarboxylating) (EC 1.3.1.12, 1.3.1.43, 1.3.1.52), encoded by MetaCyc_GKF4_1730_MONOMER. KEGG R01728.
- 2-oxoglutarate + L-tyrosine zwitterion ⇌ 3-(4-hydroxyphenyl)pyruvate + L-glutamate in the intracellular. L-tyrosine:2-oxoglutarate aminotransferase (EC 2.6.1.1, 2.6.1.5, 2.6.1.57, 2.6.1.9), encoded by ACP_2334 or ACP_3309 or ACP_2339. KEGG R00734.
- H(+) + H2O + dioxygen + L-tyrosine zwitterion ⇌ H(+) + NH4(+) + 3-(4-hydroxyphenyl)pyruvate + hydrogen peroxide in the intracellular. L-Tyrosine:oxygen oxidoreductase (deaminating) (EC 1.4.3.2), encoded by ACP_2334 or ACP_2339 or ACP_3309. KEGG R00729.
- pyruvate + L-tyrosine zwitterion ⇌ 3-(4-hydroxyphenyl)pyruvate + L-alanine zwitterion in the intracellular. L-tyrosine:pyruvate aminotransferase (EC 2.6.1.58), encoded by ACP_2334 or ACP_2339 or ACP_3309. KEGG R09254.
- pyruvate + L-phenylalanine ⇌ keto-phenylpyruvate + L-alanine zwitterion in the intracellular. L-phenylalanine:pyruvate aminotransferase (EC 2.6.1.58), encoded by ACP_2334 or ACP_2339 or ACP_3309. KEGG R00692.
- 2-oxoglutarate + L-phenylalanine ⇌ keto-phenylpyruvate + L-glutamate in the intracellular. L-Phenylalanine:2-oxoglutarate aminotransferase (EC 2.6.1.1, 2.6.1.24, 2.6.1.42, 2.6.1.5, 2.6.1.57, 2.6.1.58, 2.6.1.60, 2.6.1.7, 2.6.1.9), encoded by ACP_2339 or ACP_2334 or ACP_3309 or MetaCyc_GKF4_2286_MONOMER or MetaCyc_GKF4_3256_MONOMER. KEGG R00694.
- H(+) + anthranilate + pyruvate + L-glutamate ⇌ chorismate(2-) + L-glutamine zwitterion in the intracellular. Chorismate pyruvate-lyase (amino-accepting) (EC 4.1.3.27), encoded by ACP_2879 or ACP_2882 or MetaCyc_GKF4_2825_MONOMER or MetaCyc_GKF4_2828_MONOMER. KEGG R00986.
- chorismate(2-) + phosphate ⇌ 5-O-(1-carboxylatovinyl)-3-phosphonatoshikimate in the intracellular. 5-O-(1-Carboxyvinyl)-3-phosphoshikimate phosphate-lyase (chorismate-forming) (EC 4.2.3.5), encoded by ACP_3127 or MetaCyc_GKF4_3072_MONOMER. KEGG R01714.
- 3-phosphoshikimate + phosphoenolpyruvate ⇌ 5-O-(1-carboxylatovinyl)-3-phosphonatoshikimate + phosphate in the intracellular. Phosphoenolpyruvate:3-phosphoshikimate 5-O-(1-carboxyvinyl)-transferase (EC 2.5.1.19), encoded by ACP_0159 or MetaCyc_GKF4_156_MONOMER. KEGG R03460.
- H(+) + anthranilate + H2O + pyruvate ⇌ NH4(+) + chorismate(2-) in the intracellular. chorismate pyruvate-lyase (amino-accepting; anthranilate-forming) (EC 4.1.3.27), encoded by ACP_2879 or ACP_2882. KEGG R00985.
- chorismate(2-) ⇌ prephenate in the intracellular. Chorismate pyruvatemutase (EC 5.4.99.5), encoded by MetaCyc_GKF4_1732_MONOMER. KEGG R01715.
- H2O + dioxygen + L-phenylalanine ⇌ NH4(+) + keto-phenylpyruvate + hydrogen peroxide in the intracellular. L-Phenylalanine:oxygen oxidoreductase (deaminating) (EC 1.4.3.2), encoded by ACP_2334 or ACP_2339 or ACP_3309. KEGG R00689.
- 5,6,7,8-tetrahydrobiopterin + dioxygen + L-phenylalanine ⇌ H2O + D-erythro-7,8-dihydrobiopterin + L-tyrosine zwitterion in the intracellular. L-Phenylalanine,tetrahydrobiopterin:oxygen oxidoreductase (4-hydroxylating) (EC 1.14.16.1), encoded by ACP_3318. KEGG R01795.
- H2O + L-tryptophan zwitterion ⇌ indole + L-serine in the intracellular. L-serine hydro-lyase (adding indole; L-tryptophan-forming) (EC 4.2.1.122, 4.2.1.20), encoded by ACP_1770 or ACP_1769 or MetaCyc_GKF4_1733_MONOMER or MetaCyc_GKF4_1734_MONOMER. KEGG R00674.
- H2O + D-erythrose 4-phosphate(2-) + phosphoenolpyruvate ⇌ 7-phospho-2-dehydro-3-deoxy-D-arabino-heptonate + phosphate in the intracellular. Phosphoenolpyruvate:D-erythrose-4-phosphate C-(1-carboxyvinyl)transferase (phosphate hydrolysing, 2-carboxy-2-oxoethyl-forming) (EC 2.5.1.54, 4.1.2.15), encoded by ACP_1272 or ACP_1767 or ACP_2753 or MetaCyc_GKF4_1245_MONOMER or MetaCyc_GKF4_1731_MONOMER or MetaCyc_GKF4_2702_MONOMER. KEGG R01826.
- (-)-3-dehydroquinate + phosphate ⇌ 7-phospho-2-dehydro-3-deoxy-D-arabino-heptonate in the intracellular. 2-Dehydro-3-deoxy-D-arabino-heptonate 7-phosphate phosphate-lyase (cyclyzing) (EC 4.2.3.4, 4.6.1.3), encoded by ACP_3135 or MetaCyc_GKF4_3080_MONOMER. KEGG R03083.
- anthranilate + 5-phosphoribosyl diphosphate ⇌ diphosphate(3-) + N-(5-phosphonato-beta-D-ribosyl)anthranilate in the intracellular. N-(5-Phospho-D-ribosyl)anthranilate:pyrophosphate phosphoribosyl-transferase (EC 2.4.2.18), encoded by ACP_2598 or MetaCyc_GKF4_2546_MONOMER. KEGG R01073.
- N-(5-phosphonato-beta-D-ribosyl)anthranilate ⇌ 1-(2-carboxylatophenylamino)-1-deoxy-D-ribulose 5-phosphate(3-) in the intracellular. N-(5-Phospho-beta-D-ribosyl)anthranilate ketol-isomerase (EC 5.3.1.24), encoded by ACP_1771 or MetaCyc_GKF4_1735_MONOMER. KEGG R03509.
- H2O + 3-Dehydroshikimate ⇌ (-)-3-dehydroquinate in the intracellular. 3-Dehydroquinate hydro-lyase (EC 4.2.1.10), encoded by ACP_2227 or MetaCyc_GKF4_2182_MONOMER. KEGG R03084.